Fatty acid synthesis in Helicobacter pylori Rif1
Subsystem of AGORA2 Helicobacter pylori Rif1, a genome-scale metabolic model of Helicobacter pylori Rif1, version 2.01. It holds 100 reactions and 6 genes.
Reactions are grouped by the subsystem they have in other AGORA2 strains.

1. 2-methylpropionyl-ACPmalonyl-[acyl-carrier-protein] C-acyltransferase (decarboxylating), EC 2.3.1.41
   2-methylpropionyl-ACP,isobutyryl-ACP + H+ + Malonyl-[acyl-carrier protein] → 4-methyl-3-oxo-pentanoyl-ACP + acyl carrier protein + CO2  (cytoplasm)
   Genes: C695_RS01040 and C695_RS02890

2. 4-methyl-3-oxo-pentanoyl-ACPNADP+ oxidoreductase, EC 1.1.1.100
   4-methyl-3-oxo-pentanoyl-ACP + H+ + NADPH ⇌ 4-methyl-3-hydroxy-pentanoyl-ACP + NADP+  (cytoplasm)
   Genes: C695_RS02900 or C695_RS05220

3. acyl-[acyl-carrier-protein] synthetase  (n-C12:0), EC 6.2.1.20
   acyl carrier protein + ATP + laurate → AMP + Dodecanoyl-ACP (n-C12:0ACP) + Diphosphate  (cytoplasm)

4. 3-oxoacyl-[acyl-carrier-protein] synthase (n-C14:0), EC 2.3.1.41
   Dodecanoyl-ACP (n-C12:0ACP) + H+ + Malonyl-[acyl-carrier protein] → 3-Oxotetradecanoyl-[acyl-carrier protein] + acyl carrier protein + CO2  (cytoplasm)
   Genes: C695_RS02890 and C695_RS01040

5. 3-oxoacyl-[acyl-carrier-protein] reductase (n-C14:0), EC 1.1.1.100
   3-Oxotetradecanoyl-[acyl-carrier protein] + H+ + NADPH ⇌ (R)-3-Hydroxytetradecanoyl-[acyl-carrier protein] + NADP+  (cytoplasm)
   Genes: C695_RS05220 or C695_RS02900 or WP_001160833.1

6. 3-hydroxyacyl-[acyl-carrier-protein] dehydratase (n-C14:0), EC 4.2.1.59
   (R)-3-Hydroxytetradecanoyl-[acyl-carrier protein] → H2O + trans-Tetradec-2-enoyl-[acyl-carrier protein]  (cytoplasm)

7. enoyl-[acyl-carrier-protein] reductase (NADH) (n-C14:0), EC 1.3.1.9
   H+ + NADH + trans-Tetradec-2-enoyl-[acyl-carrier protein] → Myristoyl-ACP (n-C14:0ACP) + NAD+  (cytoplasm)
   Genes: C695_RS01005

8. 3-oxoacyl-[acyl-carrier-protein] synthase (n-C16:0), EC 2.3.1.41
   H+ + Malonyl-[acyl-carrier protein] + Myristoyl-ACP (n-C14:0ACP) → 3-Oxohexadecanoyl-[acyl-carrier protein] + acyl carrier protein + CO2  (cytoplasm)
   Genes: C695_RS01040 and C695_RS02890

9. 3-oxoacyl-[acyl-carrier-protein] reductase (n-C16:0), EC 1.1.1.100
   3-Oxohexadecanoyl-[acyl-carrier protein] + H+ + NADPH ⇌ R-3-hydroxypalmitoyl-[acyl-carrier protein] + NADP+  (cytoplasm)
   Genes: C695_RS02900 or C695_RS05220 or WP_001160833.1

10. 3-methylbutanoyl-ACPmalonyl-[acyl-carrier-protein] C-acyltransferase (decarboxylating), EC 2.3.1.41
   3-methylbutanoyl-ACP,isovaleryl-ACP + H+ + Malonyl-[acyl-carrier protein] → 5-methyl-3-oxo-hexanoyl-ACP + acyl carrier protein + CO2  (cytoplasm)
   Genes: C695_RS01040 and C695_RS02890

11. 5-methyl-3-oxo-hexanoyl-ACPNADP+ oxidoreductase, EC 1.1.1.100
   5-methyl-3-oxo-hexanoyl-ACP + H+ + NADPH ⇌ 5-methyl-3-hydroxy-hexanoyl-ACP + NADP+  (cytoplasm)
   Genes: C695_RS05220 or C695_RS02900

12. 5-methyl-3-hydroxy-hexanoyl-ACP hydro-lyase, EC 4.2.1.59
   5-methyl-3-hydroxy-hexanoyl-ACP → 5-methyl-trans-hex-2-enoyl-ACP + H2O  (cytoplasm)

13. 5-methyl-trans-hex-2-enoyl-ACPNAD+ oxidoreductase (A-specific), EC 1.3.1.9
   5-methyl-trans-hex-2-enoyl-ACP + H+ + NADH → 5-methyl-hexanoyl-ACP + NAD+  (cytoplasm)
   Genes: C695_RS01005

14. 5-methyl-hexanoyl-ACPmalonyl-[acyl-carrier-protein] C-acyltransferase (decarboxylating), EC 2.3.1.41
   5-methyl-hexanoyl-ACP + H+ + Malonyl-[acyl-carrier protein] → 7-methyl-3-oxo-octanoyl-ACP + acyl carrier protein + CO2  (cytoplasm)
   Genes: C695_RS01040 and C695_RS02890

15. 7-methyl-3-oxo-octanoyl-ACPNADP+ oxidoreductase, EC 1.1.1.100
   7-methyl-3-oxo-octanoyl-ACP + H+ + NADPH ⇌ 7-methyl-3-hydroxy-octanoyl-ACP + NADP+  (cytoplasm)
   Genes: C695_RS05220 or C695_RS02900

16. 7-methyl-3-hydroxy-octanoyl-ACP hydro-lyase, EC 4.2.1.59
   7-methyl-3-hydroxy-octanoyl-ACP → 7-methyl-trans-oct-2-enoyl-ACP + H2O  (cytoplasm)

17. 7-methyl-trans-oct-2-enoyl-ACPNAD+ oxidoreductase (A-specific), EC 1.3.1.9
   7-methyl-trans-oct-2-enoyl-ACP + H+ + NADH → 7-methyl-octanoyl-ACP + NAD+  (cytoplasm)
   Genes: C695_RS01005

18. 7-methyl-octanoyl-ACPmalonyl-[acyl-carrier-protein] C-acyltransferase (decarboxylating), EC 2.3.1.41
   7-methyl-octanoyl-ACP + H+ + Malonyl-[acyl-carrier protein] → 9-methyl-3-oxo-decanoyl-ACP + acyl carrier protein + CO2  (cytoplasm)
   Genes: C695_RS02890 and C695_RS01040

19. 9-methyl-3-oxo-decanoyl-ACPNADP+ oxidoreductase, EC 1.1.1.100
   9-methyl-3-oxo-decanoyl-ACP + H+ + NADPH ⇌ 9-methyl-3-hydroxy-decanoyl-ACP + NADP+  (cytoplasm)
   Genes: C695_RS05220 or C695_RS02900

20. 9-methyl-3-hydroxy-decanoyl-ACP hydro-lyase, EC 4.2.1.59
   9-methyl-3-hydroxy-decanoyl-ACP → 9-methyl-trans-dec-2-enoyl-ACP + H2O  (cytoplasm)

21. 9-methyl-trans-dec-2-enoyl-ACPNAD+ oxidoreductase (A-specific), EC 1.3.1.9
   9-methyl-trans-dec-2-enoyl-ACP + H+ + NADH → 9-methyl-decanoyl-ACP + NAD+  (cytoplasm)
   Genes: C695_RS01005

22. 9-methyl-decanoyl-ACPmalonyl-[acyl-carrier-protein] C-acyltransferase (decarboxylating), EC 2.3.1.41
   9-methyl-decanoyl-ACP + H+ + Malonyl-[acyl-carrier protein] → 11-methyl-3-oxo-dodecanoyl-ACP + acyl carrier protein + CO2  (cytoplasm)
   Genes: C695_RS01040 and C695_RS02890

23. 11-methyl-3-oxo-dodecanoyl-ACPNADP+ oxidoreductase, EC 1.1.1.100
   11-methyl-3-oxo-dodecanoyl-ACP + H+ + NADPH ⇌ 11-methyl-3-hydroxy-dodecanoyl-ACP + NADP+  (cytoplasm)
   Genes: C695_RS05220 or C695_RS02900

24. 11-methyl-3-hydroxy-dodecanoyl-ACP hydro-lyase, EC 4.2.1.59
   11-methyl-3-hydroxy-dodecanoyl-ACP → 11-methyl-trans-dodec-2-enoyl-ACP + H2O  (cytoplasm)

25. 11-methyl-trans-dodec-2-enoyl-ACPNAD+ oxidoreductase (A-specific), EC 1.3.1.9
   11-methyl-trans-dodec-2-enoyl-ACP + H+ + NADH → 11-methyl-dodecanoyl-ACP + NAD+  (cytoplasm)
   Genes: C695_RS01005

26. 11-methyl-dodecanoyl-ACPmalonyl-[acyl-carrier-protein] C-acyltransferase (decarboxylating), EC 2.3.1.41
   11-methyl-dodecanoyl-ACP + H+ + Malonyl-[acyl-carrier protein] → 13-methyl-3-oxo-tetra-decanoyl-ACP + acyl carrier protein + CO2  (cytoplasm)
   Genes: C695_RS01040 and C695_RS02890

27. 13-methyl-3-oxo-tetra-decanoyl-ACPNADP+ oxidoreductase, EC 1.1.1.100
   13-methyl-3-oxo-tetra-decanoyl-ACP + H+ + NADPH ⇌ 13-methyl-3-hydroxy-tetra-decanoyl-ACP + NADP+  (cytoplasm)
   Genes: C695_RS02900 or C695_RS05220

28. 13-methyl-3-hydroxy-tetra-decanoyl-ACP hydro-lyase, EC 4.2.1.59
   13-methyl-3-hydroxy-tetra-decanoyl-ACP → 13-methyl-trans-tetra-dec-2-enoyl-ACP + H2O  (cytoplasm)

29. 13-methyl-trans-tetra-dec-2-enoyl-ACPNAD+ oxidoreductase (A-specific), EC 1.3.1.9
   13-methyl-trans-tetra-dec-2-enoyl-ACP + H+ + NADH → 13-methyl-tetra-decanoyl-ACP + NAD+  (cytoplasm)
   Genes: C695_RS01005

30. 13-methyl-tetra-decanoyl-ACPmalonyl-[acyl-carrier-protein] C-acyltransferase (decarboxylating), EC 2.3.1.41
   13-methyl-tetra-decanoyl-ACP + H+ + Malonyl-[acyl-carrier protein] → 15-methyl-3-oxo-hexa-decanoyl-ACP + acyl carrier protein + CO2  (cytoplasm)
   Genes: C695_RS01040 and C695_RS02890

31. 15-methyl-3-oxo-hexa-decanoyl-ACPNADP+ oxidoreductase, EC 1.1.1.100
   15-methyl-3-oxo-hexa-decanoyl-ACP + H+ + NADPH ⇌ 15-methyl-3-hydroxy-hexa-decanoyl-ACP + NADP+  (cytoplasm)
   Genes: C695_RS05220 or C695_RS02900

32. 15-methyl-3-hydroxy-hexa-decanoyl-ACP hydro-lyase, EC 4.2.1.59
   15-methyl-3-hydroxy-hexa-decanoyl-ACP → 15-methyl-trans-hexa-dec-2-enoyl-ACP + H2O  (cytoplasm)

33. 15-methyl-trans-hexa-dec-2-enoyl-ACPNAD+ oxidoreductase (A-specific), EC 1.3.1.9
   15-methyl-trans-hexa-dec-2-enoyl-ACP + H+ + NADH → 15-methyl-hexa-decanoyl-ACP + NAD+  (cytoplasm)
   Genes: C695_RS01005

34. 4-methyl-3-oxo-hexanoyl-ACPmalonyl-[acyl-carrier-protein] C-acyltransferase (decarboxylating), EC 2.3.1.41
   2-methylbutanoyl-ACP,2-methylbutyryl-ACP + H+ + Malonyl-[acyl-carrier protein] → 4-methyl-3-oxo-hexanoyl-ACP + acyl carrier protein + CO2  (cytoplasm)
   Genes: C695_RS01040 and C695_RS02890

35. 4-methyl-3-oxo-hexanoyl-ACPNADP+ oxidoreductase, EC 1.1.1.100
   4-methyl-3-oxo-hexanoyl-ACP + H+ + NADPH ⇌ 4-methyl-3-hydroxy-hexanoyl-ACP + NADP+  (cytoplasm)
   Genes: C695_RS05220 or C695_RS02900

36. 4-methyl-3-hydroxy-hexanoyl-ACP hydro-lyase, EC 4.2.1.59
   4-methyl-3-hydroxy-hexanoyl-ACP → 4-methyl-trans-hex-2-enoyl-ACP + H2O  (cytoplasm)

37. 4-methyl-trans-hex-2-enoyl-ACPNAD+ oxidoreductase (A-specific), EC 1.3.1.9
   4-methyl-trans-hex-2-enoyl-ACP + H+ + NADH → 4-methyl-hexanoyl-ACP + NAD+  (cytoplasm)
   Genes: C695_RS01005

38. 4-methyl-hexanoyl-ACPmalonyl-[acyl-carrier-protein] C-acyltransferase (decarboxylating), EC 2.3.1.41
   4-methyl-hexanoyl-ACP + H+ + Malonyl-[acyl-carrier protein] → 6-methyl-3-oxo-octanoyl-ACP + acyl carrier protein + CO2  (cytoplasm)
   Genes: C695_RS02890 and C695_RS01040

39. 6-methyl-3-oxo-octanoyl-ACPNADP+ oxidoreductase, EC 1.1.1.100
   6-methyl-3-oxo-octanoyl-ACP + H+ + NADPH ⇌ 6-methyl-3-hydroxy-octanoyl-ACP + NADP+  (cytoplasm)
   Genes: C695_RS05220 or C695_RS02900

40. 6-methyl-3-hydroxy-octanoyl-ACP hydro-lyase, EC 4.2.1.59
   6-methyl-3-hydroxy-octanoyl-ACP → 6-methyl-trans-oct-2-enoyl-ACP + H2O  (cytoplasm)

41. 6-methyl-trans-oct-2-enoyl-ACPNAD+ oxidoreductase (A-specific), EC 1.3.1.9
   6-methyl-trans-oct-2-enoyl-ACP + H+ + NADH → 6-methyl-octanoyl-ACP + NAD+  (cytoplasm)
   Genes: C695_RS01005

42. 6-methyl-octanoyl-ACPmalonyl-[acyl-carrier-protein] C-acyltransferase (decarboxylating), EC 2.3.1.41
   6-methyl-octanoyl-ACP + H+ + Malonyl-[acyl-carrier protein] → 8-methyl-3-oxo-decanoyl-ACP + acyl carrier protein + CO2  (cytoplasm)
   Genes: C695_RS01040 and C695_RS02890

43. 8-methyl-3-oxo-decanoyl-ACPNADP+ oxidoreductase, EC 1.1.1.100
   8-methyl-3-oxo-decanoyl-ACP + H+ + NADPH ⇌ 8-methyl-3-hydroxy-decanoyl-ACP + NADP+  (cytoplasm)
   Genes: C695_RS05220 or C695_RS02900

44. 8-methyl-3-hydroxy-decanoyl-ACP hydro-lyase, EC 4.2.1.59
   8-methyl-3-hydroxy-decanoyl-ACP → 8-methyl-trans-dec-2-enoyl-ACP + H2O  (cytoplasm)

45. 8-methyl-trans-dec-2-enoyl-ACPNAD+ oxidoreductase (A-specific), EC 1.3.1.9
   8-methyl-trans-dec-2-enoyl-ACP + H+ + NADH → 8-methyl-decanoyl-ACP + NAD+  (cytoplasm)
   Genes: C695_RS01005

46. 8-methyl-decanoyl-ACPmalonyl-[acyl-carrier-protein] C-acyltransferase (decarboxylating), EC 2.3.1.41
   8-methyl-decanoyl-ACP + H+ + Malonyl-[acyl-carrier protein] → 10-methyl-3-oxo-dodecanoyl-ACP + acyl carrier protein + CO2  (cytoplasm)
   Genes: C695_RS02890 and C695_RS01040

47. 10-methyl-3-oxo-dodecanoyl-ACPNADP+ oxidoreductase, EC 1.1.1.100
   10-methyl-3-oxo-dodecanoyl-ACP + H+ + NADPH ⇌ 10-methyl-3-hydroxy-dodecanoyl-ACP + NADP+  (cytoplasm)
   Genes: C695_RS02900 or C695_RS05220

48. 10-methyl-3-hydroxy-dodecanoyl-ACP hydro-lyase, EC 4.2.1.59
   10-methyl-3-hydroxy-dodecanoyl-ACP → 10-methyl-trans-dodec-2-enoyl-ACP + H2O  (cytoplasm)

49. 10-methyl-trans-dodec-2-enoyl-ACPNAD+ oxidoreductase (A-specific), EC 1.3.1.9
   10-methyl-trans-dodec-2-enoyl-ACP + H+ + NADH → 10-methyl-dodecanoyl-ACP + NAD+  (cytoplasm)
   Genes: C695_RS01005

50. 10-methyl-dodecanoyl-ACPmalonyl-[acyl-carrier-protein] C-acyltransferase (decarboxylating), EC 2.3.1.41
   10-methyl-dodecanoyl-ACP + H+ + Malonyl-[acyl-carrier protein] → 12-methyl-3-oxo-tetra-decanoyl-ACP + acyl carrier protein + CO2  (cytoplasm)
   Genes: C695_RS01040 and C695_RS02890

51. 12-methyl-3-oxo-tetra-decanoyl-ACPNADP+ oxidoreductase, EC 1.1.1.100
   12-methyl-3-oxo-tetra-decanoyl-ACP + H+ + NADPH ⇌ 12-methyl-3-hydroxy-tetra-decanoyl-ACP + NADP+  (cytoplasm)
   Genes: C695_RS02900 or C695_RS05220

52. 12-methyl-3-hydroxy-tetra-decanoyl-ACP hydro-lyase, EC 4.2.1.59
   12-methyl-3-hydroxy-tetra-decanoyl-ACP → 12-methyl-trans-tetra-dec-2-enoyl-ACP + H2O  (cytoplasm)

53. 12-methyl-trans-tetra-dec-2-enoyl-ACPNAD+ oxidoreductase (A-specific), EC 1.3.1.9
   12-methyl-trans-tetra-dec-2-enoyl-ACP + H+ + NADH → 12-methyl-tetra-decanoyl-ACP + NAD+  (cytoplasm)
   Genes: C695_RS01005

54. 12-methyl-tetra-decanoyl-ACPmalonyl-[acyl-carrier-protein] C-acyltransferase (decarboxylating), EC 2.3.1.41
   12-methyl-tetra-decanoyl-ACP + H+ + Malonyl-[acyl-carrier protein] → 14-methyl-3-oxo-hexa-decanoyl-ACP + acyl carrier protein + CO2  (cytoplasm)
   Genes: C695_RS02890 and C695_RS01040

55. 14-methyl-3-oxo-hexa-decanoyl-ACPNADP+ oxidoreductase, EC 1.1.1.100
   14-methyl-3-oxo-hexa-decanoyl-ACP + H+ + NADPH ⇌ 14-methyl-3-hydroxy-hexa-decanoyl-ACP + NADP+  (cytoplasm)
   Genes: C695_RS05220 or C695_RS02900

56. 14-methyl-3-hydroxy-hexa-decanoyl-ACP hydro-lyase, EC 4.2.1.59
   14-methyl-3-hydroxy-hexa-decanoyl-ACP → 14-methyl-trans-hexa-dec-2-enoyl-ACP + H2O  (cytoplasm)

57. 14-methyl-trans-hexa-dec-2-enoyl-ACPNAD+ oxidoreductase (A-specific), EC 1.3.1.9
   14-methyl-trans-hexa-dec-2-enoyl-ACP + H+ + NADH → 14-methyl-hexa-decanoyl-ACP + NAD+  (cytoplasm)
   Genes: C695_RS01005

58. 10-methyl-trans-undec-2-enoyl-ACPNAD+ oxidoreductase (A-specific), EC 1.3.1.9
   10-methyl-trans-undec-2-enoyl-ACP + H+ + NADH → 10-methyl-undecanoyl-ACP + NAD+  (cytoplasm)
   Genes: C695_RS01005

59. 10-methyl-undecanoyl-ACPmalonyl-[acyl-carrier-protein] C-acyltransferase (decarboxylating), EC 2.3.1.41
   10-methyl-undecanoyl-ACP + H+ + Malonyl-[acyl-carrier protein] → 12-methyl-3-oxo-tridecanoyl-ACP + acyl carrier protein + CO2  (cytoplasm)
   Genes: C695_RS02890 and C695_RS01040

60. 12-methyl-3-oxo-tridecanoyl-ACPNADP+ oxidoreductase, EC 1.1.1.100
   12-methyl-3-oxo-tridecanoyl-ACP + H+ + NADPH ⇌ 12-methyl-3-hydroxy-tridecanoyl-ACP + NADP+  (cytoplasm)
   Genes: C695_RS05220 or C695_RS02900

61. 12-methyl-trans-tridec-2-enoyl-ACPNAD+ oxidoreductase (A-specific), EC 1.3.1.9
   12-methyl-trans-tridec-2-enoyl-ACP + H+ + NADH → 12-methyl-tridecanoyl-ACP + NAD+  (cytoplasm)
   Genes: C695_RS01005

62. 12-methyl-tridecanoyl-ACPmalonyl-[acyl-carrier-protein] C-acyltransferase (decarboxylating), EC 2.3.1.41
   12-methyl-tridecanoyl-ACP + H+ + Malonyl-[acyl-carrier protein] → 14-methyl-3-oxo-pentadecanoyl-ACP + acyl carrier protein + CO2  (cytoplasm)
   Genes: C695_RS01040 and C695_RS02890

63. 14-methyl-3-oxo-pentadecanoyl-ACPNADP+ oxidoreductase, EC 1.1.1.100
   14-methyl-3-oxo-pentadecanoyl-ACP + H+ + NADPH ⇌ 14-methyl-3-hydroxy-pentadecanoyl-ACP + NADP+  (cytoplasm)
   Genes: C695_RS05220 or C695_RS02900

64. 14-methyl-trans-pentadec-2-enoyl-ACPNAD+ oxidoreductase (A-specific), EC 1.3.1.9
   14-methyl-trans-pentadec-2-enoyl-ACP + H+ + NADH → 14-methyl-pentadecanoyl-ACP + NAD+  (cytoplasm)
   Genes: C695_RS01005

65. enoyl-[acyl-carrier-protein] reductase (NADH) (n-C16:0), EC 1.3.1.9
   H+ + NADH + trans-Hexadec-2-enoyl-[acyl-carrier protein] → NAD+ + Palmitoyl-ACP (n-C16:0ACP)  (cytoplasm)
   Genes: C695_RS01005

66. 3-oxoacyl-[acyl-carrier-protein] synthase (n-C18:0), EC 2.3.1.41
   H+ + Malonyl-[acyl-carrier protein] + Palmitoyl-ACP (n-C16:0ACP) → 3-Oxooctadecanoyl-[acyl-carrier protein] + acyl carrier protein + CO2  (cytoplasm)
   Genes: C695_RS02890 and C695_RS01040

67. 3-oxoacyl-[acyl-carrier-protein] reductase (n-C18:0), EC 1.1.1.100
   3-Oxooctadecanoyl-[acyl-carrier protein] + H+ + NADPH ⇌ (R)-3-Hydroxyoctadecanoyl-[acyl-carrier protein] + NADP+  (cytoplasm)
   Genes: C695_RS05220 or C695_RS02900

68. enoyl-[acyl-carrier-protein] reductase (NADH) (n-C18:0), EC 1.3.1.9
   H+ + NADH + trans-octadec-2-enoyl-[acyl-carrier protein] → NAD+ + Octadecanoyl-ACP (n-C18:0ACP)  (cytoplasm)
   Genes: C695_RS01005

69. 4-methyl-trans-pent-2-enoyl-ACPNAD+ oxidoreductase (A-specific), EC 1.3.1.9
   4-methyl-trans-pent-2-enoyl-ACP + H+ + NADH → 4-methyl-pentanoyl-ACP + NAD+  (cytoplasm)
   Genes: C695_RS01005

70. 4-methyl-pentanoyl-ACPmalonyl-[acyl-carrier-protein] C-acyltransferase (decarboxylating), EC 2.3.1.41
   4-methyl-pentanoyl-ACP + H+ + Malonyl-[acyl-carrier protein] → 6-methyl-3-oxo-heptanoyl-ACP + acyl carrier protein + CO2  (cytoplasm)
   Genes: C695_RS02890 and C695_RS01040

71. 6-methyl-3-oxo-heptanoyl-ACPNADP+ oxidoreductase, EC 1.1.1.100
   6-methyl-3-oxo-heptanoyl-ACP + H+ + NADPH ⇌ 6-methyl-3-hydroxy-heptanoyl-ACP + NADP+  (cytoplasm)
   Genes: C695_RS02900 or C695_RS05220

72. 6-methyl-trans-hept-2-enoyl-ACPNAD+ oxidoreductase (A-specific), EC 1.3.1.9
   6-methyl-trans-hept-2-enoyl-ACP + H+ + NADH → 6-methyl-heptanoyl-ACP + NAD+  (cytoplasm)
   Genes: C695_RS01005

73. 6-methyl-heptanoyl-ACPmalonyl-[acyl-carrier-protein] C-acyltransferase (decarboxylating), EC 2.3.1.41
   6-methyl-heptanoyl-ACP + H+ + Malonyl-[acyl-carrier protein] → 8-methyl-3-oxo-nonanoyl-ACP + acyl carrier protein + CO2  (cytoplasm)
   Genes: C695_RS02890 and C695_RS01040

74. 8-methyl-3-oxo-nonanoyl-ACPNADP+ oxidoreductase, EC 1.1.1.100
   8-methyl-3-oxo-nonanoyl-ACP + H+ + NADPH ⇌ 8-methyl-3-hydroxy-nonanoyl-ACP + NADP+  (cytoplasm)
   Genes: C695_RS05220 or C695_RS02900

75. 8-methyl-trans-non-2-enoyl-ACPNAD+ oxidoreductase (A-specific), EC 1.3.1.9
   8-methyl-trans-non-2-enoyl-ACP + H+ + NADH → 8-methyl-nonanoyl-ACP + NAD+  (cytoplasm)
   Genes: C695_RS01005

76. 8-methyl-nonanoyl-ACPmalonyl-[acyl-carrier-protein] C-acyltransferase (decarboxylating), EC 2.3.1.41
   8-methyl-nonanoyl-ACP + H+ + Malonyl-[acyl-carrier protein] → 10-methyl-3-oxo-undecanoyl-ACP + acyl carrier protein + CO2  (cytoplasm)
   Genes: C695_RS02890 and C695_RS01040

77. 10-methyl-3-oxo-undecanoyl-ACPNADP+ oxidoreductase, EC 1.1.1.100
   10-methyl-3-oxo-undecanoyl-ACP + H+ + NADPH ⇌ 10-methyl-3-hydroxy-undecanoyl-ACP + NADP+  (cytoplasm)
   Genes: C695_RS05220 or C695_RS02900

78. Fatty-Acid- Coenzyme A Ligase (Tetradecanoate), EC 6.2.1.3
   ATP + CoA + tetradecanoate (n-C14:0) → AMP + Diphosphate + Tetradecanoyl-CoA (n-C14:0CoA)  (cytoplasm)

79. beta-ketoacyl-ACP synthase, EC 2.3.1.41
   Acetyl-ACP + H+ + Malonyl-[acyl-carrier protein] → acyl carrier protein + Acetoacetyl-ACP + CO2  (cytoplasm)
   Genes: C695_RS01040 and C695_RS02890

80. 3-oxoacyl-[acyl-carrier-protein] reductase (n-C4:0), EC 1.1.1.100
   Acetoacetyl-ACP + H+ + NADPH ⇌ (3R)-3-Hydroxyacyl-[acyl-carrier protein] + NADP+  (cytoplasm)
   Genes: C695_RS02900 or C695_RS05220 or WP_001160833.1

81. 3-hydroxyacyl-[acyl-carrier-protein] dehydratase (n-C4:0), EC 4.2.1.59
   (3R)-3-Hydroxyacyl-[acyl-carrier protein] → But-2-enoyl-[acyl-carrier protein] + H2O  (cytoplasm)

82. enoyl-[acyl-carrier-protein] reductase (NADH) (n-C4:0), EC 1.3.1.9
   But-2-enoyl-[acyl-carrier protein] + H+ + NADH → Butyryl-ACP (n-C4:0ACP) + NAD+  (cytoplasm)
   Genes: C695_RS01005

83. 3-oxoacyl-[acyl-carrier-protein] synthase (n-C6:0), EC 2.3.1.41
   Butyryl-ACP (n-C4:0ACP) + H+ + Malonyl-[acyl-carrier protein] → 3-Oxohexanoyl-[acyl-carrier protein] + acyl carrier protein + CO2  (cytoplasm)
   Genes: C695_RS02890 and C695_RS01040

84. 3-oxoacyl-[acyl-carrier-protein] reductase (n-C6:0), EC 1.1.1.100
   3-Oxohexanoyl-[acyl-carrier protein] + H+ + NADPH ⇌ (R)-3-Hydroxyhexanoyl-[acyl-carrier protein] + NADP+  (cytoplasm)
   Genes: C695_RS05220 or C695_RS02900 or WP_001160833.1

85. 3-hydroxyacyl-[acyl-carrier-protein] dehydratase (n-C6:0), EC 4.2.1.59
   (R)-3-Hydroxyhexanoyl-[acyl-carrier protein] → H2O + trans-Hex-2-enoyl-[acyl-carrier protein]  (cytoplasm)

86. enoyl-[acyl-carrier-protein] reductase (NADH) (n-C6:0), EC 1.3.1.9
   H+ + NADH + trans-Hex-2-enoyl-[acyl-carrier protein] → Hexanoyl-ACP (n-C6:0ACP) + NAD+  (cytoplasm)
   Genes: C695_RS01005

87. 3-oxoacyl-[acyl-carrier-protein] synthase (n-C8:0), EC 2.3.1.41
   H+ + Hexanoyl-ACP (n-C6:0ACP) + Malonyl-[acyl-carrier protein] → 3-Oxooctanoyl-[acyl-carrier protein] + acyl carrier protein + CO2  (cytoplasm)
   Genes: C695_RS02890 and C695_RS01040

88. 3-oxoacyl-[acyl-carrier-protein] reductase (n-C8:0), EC 1.1.1.100
   3-Oxooctanoyl-[acyl-carrier protein] + H+ + NADPH ⇌ (R)-3-Hydroxyoctanoyl-[acyl-carrier protein] + NADP+  (cytoplasm)
   Genes: C695_RS05220 or C695_RS02900 or WP_001160833.1

89. 3-hydroxyacyl-[acyl-carrier-protein] dehydratase (n-C8:0), EC 4.2.1.59
   (R)-3-Hydroxyoctanoyl-[acyl-carrier protein] → H2O + trans-Oct-2-enoyl-[acyl-carrier protein]  (cytoplasm)

90. enoyl-[acyl-carrier-protein] reductase (NADH) (n-C8:0), EC 1.3.1.9
   H+ + NADH + trans-Oct-2-enoyl-[acyl-carrier protein] → NAD+ + Octanoyl-ACP (n-C8:0ACP)  (cytoplasm)
   Genes: C695_RS01005

91. 3-oxoacyl-[acyl-carrier-protein] synthase (n-C10:0), EC 2.3.1.41
   H+ + Malonyl-[acyl-carrier protein] + Octanoyl-ACP (n-C8:0ACP) → 3-Oxodecanoyl-[acyl-carrier protein] + acyl carrier protein + CO2  (cytoplasm)
   Genes: C695_RS01040 and C695_RS02890

92. 3-oxoacyl-[acyl-carrier-protein] reductase (n-C10:0), EC 1.1.1.100
   3-Oxodecanoyl-[acyl-carrier protein] + H+ + NADPH ⇌ (R)-3-Hydroxydecanoyl-[acyl-carrier protein] + NADP+  (cytoplasm)
   Genes: C695_RS02900 or C695_RS05220 or WP_001160833.1

93. 3-hydroxyacyl-[acyl-carrier-protein] dehydratase (n-C10:0), EC 4.2.1.59
   (R)-3-Hydroxydecanoyl-[acyl-carrier protein] → H2O + trans-Dec-2-enoyl-[acyl-carrier protein]  (cytoplasm)

94. enoyl-[acyl-carrier-protein] reductase (NADH) (n-C10:0), EC 1.3.1.9
   H+ + NADH + trans-Dec-2-enoyl-[acyl-carrier protein] → Decanoyl-ACP (n-C10:0ACP) + NAD+  (cytoplasm)
   Genes: C695_RS01005

95. 3-oxoacyl-[acyl-carrier-protein] synthase (n-C12:0), EC 2.3.1.41
   Decanoyl-ACP (n-C10:0ACP) + H+ + Malonyl-[acyl-carrier protein] → 3-Oxododecanoyl-[acyl-carrier protein] + acyl carrier protein + CO2  (cytoplasm)
   Genes: C695_RS02890 and C695_RS01040

96. 3-oxoacyl-[acyl-carrier-protein] reductase (n-C12:0), EC 1.1.1.100
   3-Oxododecanoyl-[acyl-carrier protein] + H+ + NADPH ⇌ (R)-3-Hydroxydodecanoyl-[acyl-carrier protein] + NADP+  (cytoplasm)
   Genes: C695_RS05220 or C695_RS02900 or WP_001160833.1

97. 3-hydroxyacyl-[acyl-carrier-protein] dehydratase (n-C12:0), EC 4.2.1.59
   (R)-3-Hydroxydodecanoyl-[acyl-carrier protein] → H2O + trans-Dodec-2-enoyl-[acyl-carrier protein]  (cytoplasm)

98. enoyl-[acyl-carrier-protein] reductase (NADH) (n-C12:0), EC 1.3.1.9
   H+ + NADH + trans-Dodec-2-enoyl-[acyl-carrier protein] → Dodecanoyl-ACP (n-C12:0ACP) + NAD+  (cytoplasm)
   Genes: C695_RS01005

99. Fatty acid biosynthesis (n-C18:0)
   Acetoacetyl-ACP + 23 H+ + 7 Malonyl-[acyl-carrier protein] + 16 NADPH → 7 acyl carrier protein + 7 CO2 + 8 H2O + 16 NADP+ + Octadecanoyl-ACP (n-C18:0ACP)  (cytoplasm)

100. Fatty Acid Synthase Polyunsaturated Fatty Acid Biosynthesis, EC 2.3.1.85
   3-Oxostearoyl-ACP + H+ + NADPH → 3-Hydroxystearoyl-ACP + NADP+  (cytoplasm)
   Genes: WP_001160833.1

Genes: C695_RS02900, C695_RS05220, WP_001160833.1, C695_RS01040, C695_RS02890, C695_RS01005